One subsystem of Path2Models BMID000000140364, a genome-scale metabolic model of Actinobacillus succinogenes (strain ATCC 55618 / 130Z): 28 reactions and 56 genes.
The model assigns no subsystems; reactions are grouped by the KEGG pathway of their KEGG reaction, so a group may be only a fragment of its pathway. Arrows are two-way because the pipeline did not curate directions.

- D-fructofuranose 1,6-bisphosphate(4-) ⇌ D-glyceraldehyde 3-phosphate + glycerone phosphate in the intracellular. D-fructose-1,6-bisphosphate D-glyceraldehyde-3-phosphate-lyase (glycerone-phosphate-forming) (EC 4.1.2.13), encoded by Asuc_0536 or MetaCyc_GHDX_133_MONOMER or MetaCyc_GHDX_558_MONOMER.
- pyruvate + D-glyceraldehyde 3-phosphate ⇌ 2-dehydro-3-deoxy-6-phosphonato-D-gluconate(3-) in the intracellular. 2-dehydro-3-deoxy-D-gluconate-6-phosphate D-glyceraldehyde-3-phosphate-lyase (EC 4.1.2.-, 4.1.2.14), encoded by Asuc_0152 or Asuc_0374 or Asuc_1471 or MetaCyc_GHDX_1540_MONOMER.
- H(+) + 2-dehydro-3-deoxy-6-phosphonato-D-gluconate(3-) + ADP ⇌ ATP + 2-dehydro-3-deoxy-D-gluconate in the intracellular. ATP:2-dehydro-3-deoxy-D-gluconate 6-phosphotransferase (EC 2.7.1.45), encoded by Asuc_0153 or Asuc_0373 or Asuc_1167 or Asuc_1472 or MetaCyc_GHDX_165_MONOMER or MetaCyc_GHDX_391_MONOMER.
- H2O + 2-dehydro-3-deoxy-6-phosphonato-D-gluconate(3-) ⇌ 6-phosphonatooxy-D-gluconate in the intracellular. 6-Phospho-D-gluconate hydro-lyase(2-dehydro-3-deoxy-6-phospho-D-gluconate-forming) (EC 4.2.1.12), encoded by MetaCyc_GHDX_433_MONOMER.
- CO(2) + D-ribulose 5-phosphate(2-) + NADPH ⇌ 6-phosphonatooxy-D-gluconate + NADP(+) in the intracellular. 6-phospho-D-gluconate:NADP+ 2-oxidoreductase (decarboxylating) (EC 1.1.1.-, 1.1.1.44), encoded by Asuc_0232 or MetaCyc_GHDX_244_MONOMER.
- H2O + 6-O-phosphono-D-glucono-1,5-lactone ⇌ H(+) + 6-phosphonatooxy-D-gluconate in the intracellular. 6-Phospho-D-glucono-1,5-lactone lactonohydrolase (EC 3.1.1.31), encoded by Asuc_0228 or MetaCyc_GHDX_240_MONOMER.
- H(+) + 6-phosphonatooxy-D-gluconate + ADP ⇌ ATP + D-gluconate in the intracellular. ATP:D-Gluconate 6-phosphotransferase (EC 2.7.1.12), encoded by Asuc_1154 or MetaCyc_GHDX_1219_MONOMER.
- H2O + D-glucono-1,5-lactone ⇌ H(+) + D-gluconate in the intracellular. D-Glucono-1,5-lactone lactonohydrolase (EC 3.1.1.17), encoded by Asuc_1854.
- H(+) + 2-dehydro-D-gluconate + NADPH ⇌ D-gluconate + NADP(+) in the intracellular. D-gluconate:NADP+ 2-oxidoreductase (EC 1.1.1.215), encoded by Asuc_1168 or MetaCyc_GHDX_1233_MONOMER.
- H(+) + D-gluconate + FAD ⇌ H(+) + FADH2 + 2-dehydro-D-gluconate in the intracellular. D-Gluconate:(acceptor) 2-oxidoreductase (EC 1.1.99.3), encoded by Asuc_1168.
- H(+) + 6-O-phosphono-D-glucono-1,5-lactone + NADPH ⇌ NADP(+) + beta-D-glucose 6-phosphate(2-) in the intracellular. D-glucose-6-phosphate:NADP+ 1-oxidoreductase (EC 1.1.1.49), encoded by Asuc_0227 or MetaCyc_GHDX_239_MONOMER.
- alpha-D-glucose 6-phosphate(2-) ⇌ beta-D-glucose 6-phosphate(2-) in the intracellular. alpha-D-Glucose 6-phosphate ketol-isomerase (EC 5.1.3.15, 5.3.1.9), encoded by Asuc_1425 or Asuc_1106.
- D-glyceraldehyde 3-phosphate + acetaldehyde ⇌ 2-deoxy-D-ribofuranose 5-phosphate(2-) in the intracellular. 2-deoxy-D-ribose-5-phosphate acetaldehyde-lyase (D-glyceraldehyde-3-phosphate-forming) (EC 4.1.2.4), encoded by Asuc_2015 or MetaCyc_GHDX_2096_MONOMER.
- H(+) + 2-deoxy-D-ribofuranose 5-phosphate(2-) + ADP ⇌ ATP + Deoxyribose in the intracellular. R02750 (EC 2.7.1.15), encoded by Asuc_0198.
- 2-deoxy-alpha-D-ribose 1-phosphate(2-) ⇌ 2-deoxy-D-ribofuranose 5-phosphate(2-) in the intracellular. 2-deoxy-D-ribose 1-phosphate 1,5-phosphomutase (EC 5.4.2.7), encoded by Asuc_0625 or MetaCyc_GHDX_653_MONOMER.
- sedoheptulose 7-phosphate(2-) + D-glyceraldehyde 3-phosphate ⇌ D-xylulose 5-phosphate(2-) + D-ribose 5-phosphate in the intracellular. Sedoheptulose-7-phosphate:D-glyceraldehyde-3-phosphate glycolaldehyde transferase (EC 2.2.1.1), encoded by Asuc_0170 or Asuc_0171 or Asuc_0265 or MetaCyc_GHDX_277_MONOMER.
- H(+) + AMP + 5-phosphoribosyl diphosphate ⇌ ATP + D-ribose 5-phosphate in the intracellular. ATP:D-ribose-5-phosphate diphosphotransferase (EC 2.7.6.1), encoded by Asuc_1752 or MetaCyc_GHDX_1826_MONOMER.
- alpha-D-ribose 1-phosphate(2-) ⇌ D-ribose 5-phosphate in the intracellular. D-Ribose 1,5-phosphomutase (EC 5.4.2.2, 5.4.2.7), encoded by Asuc_0625 or MetaCyc_GHDX_653_MONOMER.
- H(+) + ADP + D-ribose 5-phosphate ⇌ ATP + beta-D-ribose in the intracellular. ATP:D-ribose 5-phosphotransferase (EC 2.7.1.15), encoded by Asuc_0198.
- D-ribulose 5-phosphate(2-) ⇌ D-ribose 5-phosphate in the intracellular. D-ribose-5-phosphate aldose-ketose-isomerase (EC 5.3.1.20, 5.3.1.6), encoded by Asuc_1580 or Asuc_1597 or Asuc_1870 or MetaCyc_GHDX_1650_MONOMER or MetaCyc_GHDX_1667_MONOMER or MetaCyc_GHDX_1950_MONOMER.
- D-xylulose 5-phosphate(2-) ⇌ D-ribulose 5-phosphate(2-) in the intracellular. D-Ribulose-5-phosphate 3-epimerase (EC 5.1.3.1), encoded by Asuc_0218 or MetaCyc_GHDX_230_MONOMER.
- D-xylulose 5-phosphate(2-) + D-erythrose 4-phosphate(2-) ⇌ D-glyceraldehyde 3-phosphate + beta-D-fructofuranose 6-phosphate(2-) in the intracellular. D-Fructose 6-phosphate:D-glyceraldehyde-3-phosphate glycolaldehyde transferase (EC 2.2.1.1), encoded by Asuc_0170 or Asuc_0171 or Asuc_0265 or MetaCyc_GHDX_277_MONOMER.
- D-erythrose 4-phosphate(2-) + beta-D-fructofuranose 6-phosphate(2-) ⇌ sedoheptulose 7-phosphate(2-) + D-glyceraldehyde 3-phosphate in the intracellular. sedoheptulose-7-phosphate:D-glyceraldehyde-3-phosphate glyceronetransferase (EC 2.2.1.2), encoded by Asuc_0582 or MetaCyc_GHDX_610_MONOMER.
- H(+) + D-fructofuranose 1,6-bisphosphate(4-) + ADP ⇌ ATP + beta-D-fructofuranose 6-phosphate(2-) in the intracellular. ATP:D-fructose-6-phosphate 1-phosphotransferase (EC 2.7.1.11), encoded by Asuc_0687 or Asuc_0394 or Asuc_1073 or MetaCyc_GHDX_718_MONOMER.
- H2O + D-fructofuranose 1,6-bisphosphate(4-) ⇌ beta-D-fructofuranose 6-phosphate(2-) + phosphate in the intracellular. D-Fructose-1,6-bisphosphate 1-phosphohydrolase (EC 3.1.3.11), encoded by Asuc_0394 or Asuc_1073 or Asuc_0687 or MetaCyc_GHDX_412_MONOMER or MetaCyc_GHDX_1126_MONOMER.
- beta-D-fructofuranose 6-phosphate(2-) ⇌ alpha-D-glucose 6-phosphate(2-) in the intracellular. alpha-D-Glucose 6-phosphate ketol-isomerase (EC 5.3.1.9), encoded by Asuc_1425 or MetaCyc_GHDX_1494_MONOMER.
- H(+) + AMP + D-fructofuranose 1,6-bisphosphate(4-) ⇌ ADP + beta-D-fructofuranose 6-phosphate(2-) in the intracellular. ADP:D-fructose-6-phosphate 1-phosphotransferase (EC 2.7.1.146), encoded by Asuc_0394 or Asuc_0687 or Asuc_1073.
- H(+) + 2-phospho-D-glycerate + ADP ⇌ D-glycerate + ATP in the intracellular. ATP:(R)-glycerate 2-phosphotransferase (EC 2.7.1.165, 2.7.1.31), encoded by MetaCyc_GHDX_1937_MONOMER.

Genes: Asuc_0536, MetaCyc_GHDX_133_MONOMER, MetaCyc_GHDX_558_MONOMER, Asuc_0687, Asuc_0394, Asuc_1073, MetaCyc_GHDX_718_MONOMER, MetaCyc_GHDX_412_MONOMER, MetaCyc_GHDX_1126_MONOMER, Asuc_1425, MetaCyc_GHDX_1494_MONOMER, Asuc_1106, Asuc_0152, Asuc_0374, Asuc_1471, MetaCyc_GHDX_1540_MONOMER, Asuc_0198, Asuc_0625, MetaCyc_GHDX_653_MONOMER, Asuc_2015, MetaCyc_GHDX_2096_MONOMER, Asuc_1752, MetaCyc_GHDX_1826_MONOMER, Asuc_0170, Asuc_0171, Asuc_0265, MetaCyc_GHDX_277_MONOMER, Asuc_1580, Asuc_1597, Asuc_1870, MetaCyc_GHDX_1650_MONOMER, MetaCyc_GHDX_1667_MONOMER, MetaCyc_GHDX_1950_MONOMER, Asuc_0218, MetaCyc_GHDX_230_MONOMER, Asuc_0232, MetaCyc_GHDX_244_MONOMER, Asuc_0228, MetaCyc_GHDX_240_MONOMER, Asuc_0227, MetaCyc_GHDX_239_MONOMER, Asuc_0153, Asuc_0373, Asuc_1167, Asuc_1472, MetaCyc_GHDX_165_MONOMER, MetaCyc_GHDX_391_MONOMER, Asuc_1154, MetaCyc_GHDX_1219_MONOMER, Asuc_1854, Asuc_0582, MetaCyc_GHDX_610_MONOMER, Asuc_1168, MetaCyc_GHDX_1233_MONOMER, MetaCyc_GHDX_1937_MONOMER, MetaCyc_GHDX_433_MONOMER

Subsystem: Pentose phosphate pathway